One subsystem of ecModel_batch (SysBioChalmers/EnzymeConstrained_humanModels), a genome-scale metabolic model of Homo sapiens: 132 reactions and 23 genes.

1. uptake of allopurinol by the enterocytes
   H+ [extracellular] + allopurinol [extracellular] → H+ [cytosol] + allopurinol [cytosol]
   Genes: SLC28A3

2. oxidation of allopurinol to oxypurinol in hepatocytes (No1)
   H2O [cytosol] + O2 [cytosol] + allopurinol [cytosol] + 9.2593e-06 prot_Q06278 [extracellular] → H2O2 [cytosol] + oxypurinol [cytosol]
   Genes: AOX1

3. uptake of acetaminophen by the hepatocytes
   ATP [cytosol] + H2O [cytosol] + acetaminophen/paracetamol [extracellular] → ADP [cytosol] + H+ [cytosol] + Pi [cytosol] + acetaminophen/paracetamol [cytosol]
   Genes: ABCC3

4. ACMPitr
   acetaminophen/paracetamol [cytosol] → acetaminophen/paracetamol [endoplasmic reticulum]

5. ACMPitr (reversible)
   acetaminophen/paracetamol [endoplasmic reticulum] → acetaminophen/paracetamol [cytosol]

6. sulphation of acetaminophen in hepatocytes (No1)
   PAPS [cytosol] + acetaminophen/paracetamol [cytosol] + 0.0022401 prot_P50225 [extracellular] → H+ [cytosol] + PAP [cytosol] + sulphate-conjugate-acetaminophen [cytosol]
   Genes: SULT1A1

7. efflux of acetaminophen-sulphate into hepatic vein
   ATP [cytosol] + H2O [cytosol] + sulphate-conjugate-acetaminophen [cytosol] → ADP [cytosol] + H+ [cytosol] + Pi [cytosol] + sulphate-conjugate-acetaminophen [extracellular]
   Genes: ABCC3 or ABCC4

8. glucuronidation of acetaminophen in hepatocytes (arm)
   UDP-glucuronate + acetaminophen/paracetamol → pmet_ACMPGLUChr  (endoplasmic reticulum)
   Genes: UGT1A6 or UGT1A1

9. glucuronidation of acetaminophen in hepatocytes (No1)
   1.9399e-07 prot_P19224 [extracellular] + pmet_ACMPGLUChr [endoplasmic reticulum] → H+ [endoplasmic reticulum] + UDP [endoplasmic reticulum] + Acetaminophen glucuronide [endoplasmic reticulum]
   Genes: UGT1A6

10. glucuronidation of acetaminophen in hepatocytes (No2)
   1.9399e-07 prot_P22309 [extracellular] + pmet_ACMPGLUChr [endoplasmic reticulum] → H+ [endoplasmic reticulum] + UDP [endoplasmic reticulum] + Acetaminophen glucuronide [endoplasmic reticulum]
   Genes: UGT1A1

11. demethylation of 31-O-desmethyl tacrolimus to 15, 31-O-Didesmethyl-tacrolimus in hepatocytes
   H+ + SAH + 31-DMT or M-II, 31-O-desmethyl tacrolimus → SAM + 15,31-O-Didesmethyl-tacrolimus  (endoplasmic reticulum)

12. exit of 31-O-desmethyl tacrolimus into portal blood
   31-DMT or M-II, 31-O-desmethyl tacrolimus [cytosol] → 31-DMT or M-II, 31-O-desmethyl tacrolimus [extracellular]

13. exit of 31-O-desmethyl tacrolimus into portal blood (reversible)
   31-DMT or M-II, 31-O-desmethyl tacrolimus [extracellular] → 31-DMT or M-II, 31-O-desmethyl tacrolimus [cytosol]

14. 31DMTitr (reversible)
   31-DMT or M-II, 31-O-desmethyl tacrolimus [cytosol] → 31-DMT or M-II, 31-O-desmethyl tacrolimus [endoplasmic reticulum]

15. 31DMTitr
   31-DMT or M-II, 31-O-desmethyl tacrolimus [endoplasmic reticulum] → 31-DMT or M-II, 31-O-desmethyl tacrolimus [cytosol]

16. efflux of 3-S-hydroxy-pravastatin into bile
   ATP [cytosol] + H2O [cytosol] + 3'-S-hydroxy-pravastatin [cytosol] → ADP [cytosol] + H+ [cytosol] + Pi [cytosol] + 3'-S-hydroxy-pravastatin [extracellular]
   Genes: ABCC2 or ABCG2

17. 3-hydroxy pravastatin exit into portal blood (reversible)
   3'-S-hydroxy-pravastatin [extracellular] → 3'-S-hydroxy-pravastatin [cytosol]

18. 3-hydroxy pravastatin exit into portal blood
   3'-S-hydroxy-pravastatin [cytosol] → 3'-S-hydroxy-pravastatin [extracellular]

19. 3HPVSCOAhc
   ATP + CoA + 3'-S-hydroxy-pravastatin → AMP + PPi + 3'-S-hydroxy-pravastatin-CoA  (cytosol)

20. 3HPVSCOAitx
   3'-S-hydroxy-pravastatin-CoA [cytosol] → 3'-S-hydroxy-pravastatin-CoA [peroxisome]

21. 3HPVSCOAitx (reversible)
   3'-S-hydroxy-pravastatin-CoA [peroxisome] → 3'-S-hydroxy-pravastatin-CoA [cytosol]

22. 3HPVSCOAitm (reversible)
   3'-S-hydroxy-pravastatin-CoA [cytosol] → 3'-S-hydroxy-pravastatin-CoA [mitochondria]

23. 3HPVSCOAitm
   3'-S-hydroxy-pravastatin-CoA [mitochondria] → 3'-S-hydroxy-pravastatin-CoA [cytosol]

24. beta oxidation of 3-S-hydroxy-pravastatin-CoA to tatranor-CoA derivative in hepatocytes, mitochondria (arm)
   2 CoA + 2 FAD + 2 H2O + 2 NAD+ + 3'-S-hydroxy-pravastatin-CoA → pmet_3HPVSTETCOAhcm  (mitochondria)
   Genes: ACADVL or HADHA or HADHB

25. beta oxidation of 3-S-hydroxy-pravastatin-CoA to tatranor-CoA derivative in hepatocytes, mitochondria (No1)
   6.825e-06 prot_P49748 [extracellular] + pmet_3HPVSTETCOAhcm [mitochondria] → 2 acetyl-CoA [mitochondria] + 2 FADH2 [mitochondria] + 2 H+ [mitochondria] + 2 NADH [mitochondria] + O2 [mitochondria] + 3'-S-hydroxy-pravastatin-tetranor-CoA [mitochondria]
   Genes: ACADVL

26. beta oxidation of 3-S-hydroxy-pravastatin-CoA to tatranor-CoA derivative in hepatocytes, mitochondria (No2)
   2.3837e-06 prot_P40939 [extracellular] + pmet_3HPVSTETCOAhcm [mitochondria] → 2 acetyl-CoA [mitochondria] + 2 FADH2 [mitochondria] + 2 H+ [mitochondria] + 2 NADH [mitochondria] + O2 [mitochondria] + 3'-S-hydroxy-pravastatin-tetranor-CoA [mitochondria]
   Genes: HADHA

27. beta oxidation of 3-S-hydroxy-pravastatin-CoA to tatranor-CoA derivative in hepatocytes, mitochondria (No3)
   1.8769e-05 prot_P55084 [extracellular] + pmet_3HPVSTETCOAhcm [mitochondria] → 2 acetyl-CoA [mitochondria] + 2 FADH2 [mitochondria] + 2 H+ [mitochondria] + 2 NADH [mitochondria] + O2 [mitochondria] + 3'-S-hydroxy-pravastatin-tetranor-CoA [mitochondria]
   Genes: HADHB

28. beta oxidation of 3-S-hydroxy-pravastatin-CoA to tetranor-CoA in hepatocytes, peroxisomes (arm)
   2 CoA + 2 H2O + 2 NAD+ + O2 + 3'-S-hydroxy-pravastatin-CoA → pmet_3HPVSTETCOAhcx  (peroxisome)
   Genes: ACAA1 or EHHADH or HSD17B4 or ACOX1

29. beta oxidation of 3-S-hydroxy-pravastatin-CoA to tetranor-CoA in hepatocytes, peroxisomes (No1)
   1.8769e-05 prot_P09110 [extracellular] + pmet_3HPVSTETCOAhcx [peroxisome] → 2 acetyl-CoA [peroxisome] + 2 H+ [peroxisome] + 2 H2O2 [peroxisome] + 2 NADH [peroxisome] + 3'-S-hydroxy-pravastatin-tetranor-CoA [peroxisome]
   Genes: ACAA1

30. beta oxidation of 3-S-hydroxy-pravastatin-CoA to tetranor-CoA in hepatocytes, peroxisomes (No2)
   3.0575e-07 prot_Q08426 [extracellular] + pmet_3HPVSTETCOAhcx [peroxisome] → 2 acetyl-CoA [peroxisome] + 2 H+ [peroxisome] + 2 H2O2 [peroxisome] + 2 NADH [peroxisome] + 3'-S-hydroxy-pravastatin-tetranor-CoA [peroxisome]
   Genes: EHHADH

31. beta oxidation of 3-S-hydroxy-pravastatin-CoA to tetranor-CoA in hepatocytes, peroxisomes (No3)
   1.4172e-06 prot_P51659 [extracellular] + pmet_3HPVSTETCOAhcx [peroxisome] → 2 acetyl-CoA [peroxisome] + 2 H+ [peroxisome] + 2 H2O2 [peroxisome] + 2 NADH [peroxisome] + 3'-S-hydroxy-pravastatin-tetranor-CoA [peroxisome]
   Genes: HSD17B4

32. beta oxidation of 3-S-hydroxy-pravastatin-CoA to tetranor-CoA in hepatocytes, peroxisomes (No4)
   12.8601 prot_Q15067 [extracellular] + pmet_3HPVSTETCOAhcx [peroxisome] → 2 acetyl-CoA [peroxisome] + 2 H+ [peroxisome] + 2 H2O2 [peroxisome] + 2 NADH [peroxisome] + 3'-S-hydroxy-pravastatin-tetranor-CoA [peroxisome]
   Genes: ACOX1

33. efflux of 3-alpha-iso-pravastatin into bile
   ATP [cytosol] + H2O [cytosol] + 3-alpha-iso-pravastatin [cytosol] → ADP [cytosol] + H+ [cytosol] + Pi [cytosol] + 3-alpha-iso-pravastatin [extracellular]
   Genes: ABCC2 or ABCG2

34. 3-alpha-iso-pravastatin exit into portal blood (reversible)
   3-alpha-iso-pravastatin [extracellular] → 3-alpha-iso-pravastatin [cytosol]

35. 3-alpha-iso-pravastatin exit into portal blood
   3-alpha-iso-pravastatin [cytosol] → 3-alpha-iso-pravastatin [extracellular]

36. efflux of 3-keto-5,6,-dihydroxy-pravastatin into bile
   ATP [cytosol] + H2O [cytosol] + 3-keto-5,6,-dihydroxy-pravastatin [cytosol] → ADP [cytosol] + H+ [cytosol] + Pi [cytosol] + 3-keto-5,6,-dihydroxy-pravastatin [extracellular]
   Genes: ABCC2 or ABCG2

37. exit of 3-keto-5,6,-dihydroxy-pravastatin into hepatic vein (reversible)
   3-keto-5,6,-dihydroxy-pravastatin [extracellular] → 3-keto-5,6,-dihydroxy-pravastatin [cytosol]

38. exit of 3-keto-5,6,-dihydroxy-pravastatin into hepatic vein
   3-keto-5,6,-dihydroxy-pravastatin [cytosol] → 3-keto-5,6,-dihydroxy-pravastatin [extracellular]

39. efflux of 5,6-epoxy-3-alpha-iso-pravastatin into bile
   ATP [cytosol] + H2O [cytosol] + 5,6-epoxy-3-alpha-iso-pravastatin [cytosol] → ADP [cytosol] + H+ [cytosol] + Pi [cytosol] + 5,6-epoxy-3-alpha-iso-pravastatin [extracellular]
   Genes: ABCC2 or ABCG2

40. exit of 5,6-epoxy-3-alpha-iso-pravastatin into hepatic vein (reversible)
   5,6-epoxy-3-alpha-iso-pravastatin [extracellular] → 5,6-epoxy-3-alpha-iso-pravastatin [cytosol]

41. exit of 5,6-epoxy-3-alpha-iso-pravastatin into hepatic vein
   5,6-epoxy-3-alpha-iso-pravastatin [cytosol] → 5,6-epoxy-3-alpha-iso-pravastatin [extracellular]

42. efflux of 6-epipravastatin into bile
   ATP [cytosol] + H2O [cytosol] + 6-epipravastatin [cytosol] → ADP [cytosol] + H+ [cytosol] + Pi [cytosol] + 6-epipravastatin [extracellular]
   Genes: ABCC2 or ABCG2

43. 6-epi-pravastatin exit into portal blood (reversible)
   6-epipravastatin [extracellular] → 6-epipravastatin [cytosol]

44. 6-epi-pravastatin exit into portal blood
   6-epipravastatin [cytosol] → 6-epipravastatin [extracellular]

45. efflux of 7-hydroxy-3-alpha-iso-pravastatin into bile
   ATP [cytosol] + H2O [cytosol] + 7-hydroxy-3-alpha-iso-pravastatin [cytosol] → ADP [cytosol] + H+ [cytosol] + Pi [cytosol] + 7-hydroxy-3-alpha-iso-pravastatin [extracellular]
   Genes: ABCC2 or ABCG2

46. exit of 7-hydroxy-3-alpha-iso-pravastatin into hepatic vein (reversible)
   7-hydroxy-3-alpha-iso-pravastatin [extracellular] → 7-hydroxy-3-alpha-iso-pravastatin [cytosol]

47. exit of 7-hydroxy-3-alpha-iso-pravastatin into hepatic vein
   7-hydroxy-3-alpha-iso-pravastatin [cytosol] → 7-hydroxy-3-alpha-iso-pravastatin [extracellular]

48. efflux of acetaminophen-glutathione-conjugate from enterocytes into portal blood
   ATP [cytosol] + H2O [cytosol] + acetaminophen-glutathione-conjugate [cytosol] → ADP [cytosol] + H+ [cytosol] + Pi [cytosol] + acetaminophen-glutathione-conjugate [extracellular]
   Genes: ABCC3

49. uptake of acetaminophen-glutathione-conjugate by the hepatocytes
   ATP [cytosol] + H2O [cytosol] + acetaminophen-glutathione-conjugate [extracellular] → ADP [cytosol] + H+ [cytosol] + Pi [cytosol] + acetaminophen-glutathione-conjugate [cytosol]
   Genes: ABCC3

50. efflux of acetaminophen-glucuronide-conjugate from enterocytes into portal blood
   ATP [cytosol] + H2O [cytosol] + Acetaminophen glucuronide [cytosol] → ADP [cytosol] + H+ [cytosol] + Pi [cytosol] + Acetaminophen glucuronide [extracellular]
   Genes: ABCC3

51. uptake of acetaminophen-glucuronide-conjugate by the hepatocytes
   ATP [cytosol] + H2O [cytosol] + Acetaminophen glucuronide [extracellular] → ADP [cytosol] + H+ [cytosol] + Pi [cytosol] + Acetaminophen glucuronide [cytosol]
   Genes: ABCC3

52. uptake of atorvastatin by enterocytes by MCT1
   H+ [extracellular] + atorvastatin-acid [extracellular] → H+ [cytosol] + atorvastatin-acid [cytosol]
   Genes: SLC16A1

53. ATVACIDitr
   atorvastatin-acid [cytosol] → atorvastatin-acid [endoplasmic reticulum]

54. ATVACIDitr (reversible)
   atorvastatin-acid [endoplasmic reticulum] → atorvastatin-acid [cytosol]

55. uptake of atorvastatin by enterocytes by MCT1 (reversible)
   H+ [cytosol] + atorvastatin-acid [cytosol] → H+ [extracellular] + atorvastatin-acid [extracellular]
   Genes: SLC16A1

56. glucuronidation of atorvastatin to atorvastatin acyl glucuronide (G2) in hepatocytes (No1)
   UDP-glucuronate [endoplasmic reticulum] + atorvastatin-acid [endoplasmic reticulum] + 1.9399e-07 prot_P22309 [extracellular] → UDP [endoplasmic reticulum] + atorvastatin-acyl-glucuronide / G2 [endoplasmic reticulum]
   Genes: UGT1A1

57. spontaneous conversion of glucuronide (G2) to lactone form of atorvastatin
   atorvastatin-acyl-glucuronide / G2 → glucuronate + atorvastatin-lactone  (endoplasmic reticulum)

58. glucuronidation of atorvastatin lactone to atorvastain lactone ether glucuronide (G3) in hepatocytes (No1)
   UDP-glucuronate [endoplasmic reticulum] + atorvastatin-lactone [endoplasmic reticulum] + 1.9399e-07 prot_P22309 [extracellular] → H+ [endoplasmic reticulum] + UDP [endoplasmic reticulum] + atorvastatin-lactone-ether-glucuronide / G3 [endoplasmic reticulum]
   Genes: UGT1A1

59. exit of cerivastatin-M1 into hepatic vein
   cerivastatin-M1 [cytosol] → cerivastatin-M1 [extracellular]

60. exit of cerivastatin-M1 into hepatic vein (reversible)
   cerivastatin-M1 [extracellular] → cerivastatin-M1 [cytosol]

61. efflux of cerivastatin-M1 into bile
   ATP [cytosol] + H2O [cytosol] + cerivastatin-M1 [cytosol] → ADP [cytosol] + H+ [cytosol] + Pi [cytosol] + cerivastatin-M1 [extracellular]
   Genes: ABCG2

62. efflux of cerivastatin by P-gp or BCRP from the enterocytes into lumen, EC 3.6.3.44
   ATP [cytosol] + H2O [cytosol] + cerivastatin [cytosol] → ADP [cytosol] + H+ [cytosol] + Pi [cytosol] + cerivastatin [extracellular]
   Genes: ABCG2

63. cerivastatin uptake by enterocytes
   cerivastatin [extracellular] → cerivastatin [cytosol]

64. cerivastatin uptake by enterocytes (reversible)
   cerivastatin [cytosol] → cerivastatin [extracellular]

65. efflux of cerivastatin-M23 into bile
   ATP [cytosol] + H2O [cytosol] + cerivastatin-M23 [cytosol] → ADP [cytosol] + H+ [cytosol] + Pi [cytosol] + cerivastatin-M23 [extracellular]
   Genes: ABCG2

66. exit of cerivastatin-M23 into hepatic vein (reversible)
   cerivastatin-M23 [extracellular] → cerivastatin-M23 [cytosol]

67. exit of cerivastatin-M23 into hepatic vein
   cerivastatin-M23 [cytosol] → cerivastatin-M23 [extracellular]

68. efflux of cerivastatin-M24 into bile
   ATP [cytosol] + H2O [cytosol] + cerivastatin-M24 [cytosol] → ADP [cytosol] + H+ [cytosol] + Pi [cytosol] + cerivastatin-M24 [extracellular]
   Genes: ABCG2

69. exit of cerivastatin-M24 into hepatic vein (reversible)
   cerivastatin-M24 [extracellular] → cerivastatin-M24 [cytosol]

70. exit of cerivastatin-M24 into hepatic vein
   cerivastatin-M24 [cytosol] → cerivastatin-M24 [extracellular]

71. efflux of desacyl dehydro-pravastatin into bile
   ATP [cytosol] + H2O [cytosol] + desacyl dehydro-pravastatin [cytosol] → ADP [cytosol] + H+ [cytosol] + Pi [cytosol] + desacyl dehydro-pravastatin [extracellular]
   Genes: ABCC2 or ABCG2

72. exit of desacyl dehydro-pravastatin into hepatic vein (reversible)
   desacyl dehydro-pravastatin [extracellular] → desacyl dehydro-pravastatin [cytosol]

73. exit of desacyl dehydro-pravastatin into hepatic vein
   desacyl dehydro-pravastatin [cytosol] → desacyl dehydro-pravastatin [extracellular]

74. efflux of fluvastatin from enterocytes into portal blood
   fluvastatin [cytosol] → fluvastatin [extracellular]

75. efflux of fluvastatin from enterocytes into portal blood (reversible)
   fluvastatin [extracellular] → fluvastatin [cytosol]

76. FVSitx
   fluvastatin [cytosol] → fluvastatin [peroxisome]

77. FVSitx (reversible)
   fluvastatin [peroxisome] → fluvastatin [cytosol]

78. FVSCOAhc
   ATP + CoA + fluvastatin → AMP + PPi + fluvastatin-CoA form  (cytosol)

79. FVSCOAitx
   fluvastatin-CoA form [cytosol] → fluvastatin-CoA form [peroxisome]

80. FVSCOAitx (reversible)
   fluvastatin-CoA form [peroxisome] → fluvastatin-CoA form [cytosol]

81. beta oxidation (4 cycles) & CYP oxidation of fluvastatin-CoA to des-isoproylpropionic-acid-fluvastatin-CoA in hepatocytes (arm)
   4 CoA + 2 H2O + 4 NAD+ + NADPH + 2 O2 + fluvastatin-CoA form → pmet_PROFVSCOAhc  (peroxisome)
   Genes: ACAA1 or EHHADH or HSD17B4 or ACOX1

82. beta oxidation (4 cycles) & CYP oxidation of fluvastatin-CoA to des-isoproylpropionic-acid-fluvastatin-CoA in hepatocytes (No1)
   1.8769e-05 prot_P09110 [extracellular] + pmet_PROFVSCOAhc [peroxisome] → 4 acetyl-CoA [peroxisome] + 3 H+ [peroxisome] + 2 H2O2 [peroxisome] + 4 NADH [peroxisome] + NADP+ [peroxisome] + des-isoproylpropionic-acid-fluvastatin-CoA [peroxisome]
   Genes: ACAA1

83. beta oxidation (4 cycles) & CYP oxidation of fluvastatin-CoA to des-isoproylpropionic-acid-fluvastatin-CoA in hepatocytes (No2)
   6.1151e-07 prot_Q08426 [extracellular] + pmet_PROFVSCOAhc [peroxisome] → 4 acetyl-CoA [peroxisome] + 3 H+ [peroxisome] + 2 H2O2 [peroxisome] + 4 NADH [peroxisome] + NADP+ [peroxisome] + des-isoproylpropionic-acid-fluvastatin-CoA [peroxisome]
   Genes: EHHADH

84. beta oxidation (4 cycles) & CYP oxidation of fluvastatin-CoA to des-isoproylpropionic-acid-fluvastatin-CoA in hepatocytes (No3)
   1.4172e-06 prot_P51659 [extracellular] + pmet_PROFVSCOAhc [peroxisome] → 4 acetyl-CoA [peroxisome] + 3 H+ [peroxisome] + 2 H2O2 [peroxisome] + 4 NADH [peroxisome] + NADP+ [peroxisome] + des-isoproylpropionic-acid-fluvastatin-CoA [peroxisome]
   Genes: HSD17B4

85. beta oxidation (4 cycles) & CYP oxidation of fluvastatin-CoA to des-isoproylpropionic-acid-fluvastatin-CoA in hepatocytes (No4)
   12.8601 prot_Q15067 [extracellular] + pmet_PROFVSCOAhc [peroxisome] → 4 acetyl-CoA [peroxisome] + 3 H+ [peroxisome] + 2 H2O2 [peroxisome] + 4 NADH [peroxisome] + NADP+ [peroxisome] + des-isoproylpropionic-acid-fluvastatin-CoA [peroxisome]
   Genes: ACOX1

86. formation of deoxy-fluvastatin-dinor (arm)
   CoA + H2O + NAD+ + fluvastatin → pmet_DEOXFVShc  (peroxisome)
   Genes: ACAA1 or EHHADH or HSD17B4 or ACOX1

87. formation of deoxy-fluvastatin-dinor (No1)
   1.8769e-05 prot_P09110 [extracellular] + pmet_DEOXFVShc [peroxisome] → acetyl-CoA [peroxisome] + H+ [peroxisome] + H2O2 [peroxisome] + NADH [peroxisome] + deoxy-fluvastatin-dinor [peroxisome]
   Genes: ACAA1

88. formation of deoxy-fluvastatin-dinor (No2)
   1.5288e-07 prot_Q08426 [extracellular] + pmet_DEOXFVShc [peroxisome] → acetyl-CoA [peroxisome] + H+ [peroxisome] + H2O2 [peroxisome] + NADH [peroxisome] + deoxy-fluvastatin-dinor [peroxisome]
   Genes: EHHADH

89. formation of deoxy-fluvastatin-dinor (No3)
   1.4172e-06 prot_P51659 [extracellular] + pmet_DEOXFVShc [peroxisome] → acetyl-CoA [peroxisome] + H+ [peroxisome] + H2O2 [peroxisome] + NADH [peroxisome] + deoxy-fluvastatin-dinor [peroxisome]
   Genes: HSD17B4

90. formation of deoxy-fluvastatin-dinor (No4)
   12.8601 prot_Q15067 [extracellular] + pmet_DEOXFVShc [peroxisome] → acetyl-CoA [peroxisome] + H+ [peroxisome] + H2O2 [peroxisome] + NADH [peroxisome] + deoxy-fluvastatin-dinor [peroxisome]
   Genes: ACOX1

91. passive diffusion of ibuprofen_R
   ibuprofen-R [extracellular] → ibuprofen-R [cytosol]

92. passive diffusion of ibuprofen_R (reversible)
   ibuprofen-R [cytosol] → ibuprofen-R [extracellular]

93. thioesterification of ibuprofen_R in hepatocytes (No1)
   ATP [cytosol] + CoA [cytosol] + ibuprofen-R [cytosol] + 0.0095785 prot_P33121 [extracellular] → AMP [cytosol] + PPi [cytosol] + ibuprofen-CoA-R form [cytosol]
   Genes: ACSL1

94. chiral conversion of R to S form of iburpofen in hepatocytes (No1)
   ibuprofen-CoA-R form [cytosol] + 4.5612e-06 prot_Q9UHK6 [extracellular] → ibuprofen-CoA-S form [cytosol]
   Genes: AMACR

95. hydrolysis of ibuprofen-CoA in hepatocytes (arm)
   H2O + ibuprofen-CoA-S form → pmet_IBUP_SACOT2  (cytosol)
   Genes: ACOT8 or ACOT2 or ACOT4

96. hydrolysis of ibuprofen-CoA in hepatocytes (No1)
   1.5964e-07 prot_O14734 [extracellular] + pmet_IBUP_SACOT2 [cytosol] → CoA [cytosol] + H+ [cytosol] + ibuprofen-S [cytosol]
   Genes: ACOT8

97. hydrolysis of ibuprofen-CoA in hepatocytes (No2)
   8.4175e-07 prot_P49753 [extracellular] + pmet_IBUP_SACOT2 [cytosol] → CoA [cytosol] + H+ [cytosol] + ibuprofen-S [cytosol]
   Genes: ACOT2

98. hydrolysis of ibuprofen-CoA in hepatocytes (No3)
   8.4175e-07 prot_Q8N9L9 [extracellular] + pmet_IBUP_SACOT2 [cytosol] → CoA [cytosol] + H+ [cytosol] + ibuprofen-S [cytosol]
   Genes: ACOT4

99. chiral conversion of R to S form of iburpofen in hepatocytes (reversible) (No1)
   ibuprofen-CoA-S form [cytosol] + 4.5612e-06 prot_Q9UHK6 [extracellular] → ibuprofen-CoA-R form [cytosol]
   Genes: AMACR

100. uptake of losartan via diffusion into enterocytes
   Losartan [extracellular] → Losartan [cytosol]

101. LSTNitr
   Losartan [cytosol] → Losartan [endoplasmic reticulum]

102. LSTNitr (reversible)
   Losartan [endoplasmic reticulum] → Losartan [cytosol]

103. uptake of losartan via diffusion into enterocytes (reversible)
   Losartan [cytosol] → Losartan [extracellular]

104. glucuronidation of losartan to losartan-M7/Losartan-N2-glucuronide in hepatocytes (No1)
   UDP-glucuronate [endoplasmic reticulum] + Losartan [endoplasmic reticulum] + 1.9399e-07 prot_P22309 [extracellular] → UDP [endoplasmic reticulum] + Losartan-N2-glucuronide / Losartan-M7 [endoplasmic reticulum]
   Genes: UGT1A1

105. efflux of acetaminophen-mercapturate-conjugate from enterocytes into portal blood
   ATP [cytosol] + H2O [cytosol] + acetaminophen-mercapturate-conjugate/N-acetyl-cysteine-acetaminophen [cytosol] → ADP [cytosol] + H+ [cytosol] + Pi [cytosol] + acetaminophen-mercapturate-conjugate/N-acetyl-cysteine-acetaminophen [extracellular]
   Genes: ABCC3

106. uptake of acetaminophen-mercapturate-conjugate by the hepatocytes
   ATP [cytosol] + H2O [cytosol] + acetaminophen-mercapturate-conjugate/N-acetyl-cysteine-acetaminophen [extracellular] → ADP [cytosol] + H+ [cytosol] + Pi [cytosol] + acetaminophen-mercapturate-conjugate/N-acetyl-cysteine-acetaminophen [cytosol]
   Genes: ABCC3

107. efflux of pitavastatin by BCRP from the enterocytes into lumen
   ATP [cytosol] + H2O [cytosol] + pitavastatin [cytosol] → ADP [cytosol] + H+ [cytosol] + Pi [cytosol] + pitavastatin [extracellular]
   Genes: ABCG2

108. efflux of pitavastatin from enterocytes into portal blood (reversible)
   pitavastatin [extracellular] → pitavastatin [cytosol]

109. efflux of pitavastatin from enterocytes into portal blood
   pitavastatin [cytosol] → pitavastatin [extracellular]

110. PTVSTitr
   pitavastatin [cytosol] → pitavastatin [endoplasmic reticulum]

111. PTVSTitr (reversible)
   pitavastatin [endoplasmic reticulum] → pitavastatin [cytosol]

112. glucuronidation of pitavastatin in hepatocytes (arm)
   2 UDP-glucuronate + pitavastatin → pmet_PTVSTGLUChc  (endoplasmic reticulum)
   Genes: UGT1A6 or UGT1A1

113. glucuronidation of pitavastatin in hepatocytes (No1)
   1.9399e-07 prot_P19224 [extracellular] + pmet_PTVSTGLUChc [endoplasmic reticulum] → 2 UDP [endoplasmic reticulum] + pitavastatin-glucuronide [endoplasmic reticulum]
   Genes: UGT1A6

114. glucuronidation of pitavastatin in hepatocytes (No2)
   1.9399e-07 prot_P22309 [extracellular] + pmet_PTVSTGLUChc [endoplasmic reticulum] → 2 UDP [endoplasmic reticulum] + pitavastatin-glucuronide [endoplasmic reticulum]
   Genes: UGT1A1

115. pravastatin efflux into lumen for excretion into feces
   ATP [cytosol] + H2O [cytosol] + pravastatin [cytosol] → ADP [cytosol] + H+ [cytosol] + Pi [cytosol] + pravastatin [extracellular]
   Genes: ABCC2 or ABCG2

116. pravastatin exit into portal blood (reversible)
   pravastatin [extracellular] → pravastatin [cytosol]

117. pravastatin exit into portal blood
   pravastatin [cytosol] → pravastatin [extracellular]

118. efflux of pravastatin glucuronide into bile
   ATP [cytosol] + H2O [cytosol] + pravastatin glucuronide [cytosol] → ADP [cytosol] + H+ [cytosol] + Pi [cytosol] + pravastatin glucuronide [extracellular]
   Genes: ABCC2 or ABCG2

119. exit of pravastatin glucuronide into hepatic vein (reversible)
   pravastatin glucuronide [extracellular] → pravastatin glucuronide [cytosol]

120. exit of pravastatin glucuronide into hepatic vein
   pravastatin glucuronide [cytosol] → pravastatin glucuronide [extracellular]

121. efflux of rosuvastatin by BCRP from the enterocytes into lumen
   ATP [cytosol] + H2O [cytosol] + rosuvastatin [cytosol] → ADP [cytosol] + H+ [cytosol] + Pi [cytosol] + rosuvastatin [extracellular]
   Genes: ABCG2

122. exit of rosuvastatin into hepatic vein (reversible)
   rosuvastatin [extracellular] → rosuvastatin [cytosol]

123. exit of rosuvastatin into hepatic vein
   rosuvastatin [cytosol] → rosuvastatin [extracellular]

124. efflux of triol metabolite of pravastatin into bile
   ATP [cytosol] + H2O [cytosol] + triol metabolite of pravastatin [cytosol] → ADP [cytosol] + H+ [cytosol] + Pi [cytosol] + triol metabolite of pravastatin [extracellular]
   Genes: ABCC2 or ABCG2

125. exit of triol metabolite of pravastatin into hepatic vein (reversible)
   triol metabolite of pravastatin [extracellular] → triol metabolite of pravastatin [cytosol]

126. exit of triol metabolite of pravastatin into hepatic vein
   triol metabolite of pravastatin [cytosol] → triol metabolite of pravastatin [extracellular]

127. beta-glucuronidase of cerivastatin-M1-glucuronide to M1 form (No1)
   H2O [endoplasmic reticulum] + cerivastatin-M1-glucuronide [endoplasmic reticulum] + 1.0064e-06 prot_P08236 [extracellular] → glucuronate [endoplasmic reticulum] + cerivastatin-M1 [endoplasmic reticulum]
   Genes: GUSB

128. glucuronidation of cerivastatin-M1 (No1)
   UDP-glucuronate [endoplasmic reticulum] + cerivastatin-M1 [endoplasmic reticulum] + 1.9399e-07 prot_P22309 [extracellular] → H+ [endoplasmic reticulum] + UDP [endoplasmic reticulum] + cerivastatin-M1-glucuronide [endoplasmic reticulum]
   Genes: UGT1A1

129. beta-glucuronidase of cerivastatin-M23-glucuronide to M23 form (No1)
   H2O [endoplasmic reticulum] + cerivastatin-M23-glucuronide [endoplasmic reticulum] + 1.0064e-06 prot_P08236 [extracellular] → glucuronate [endoplasmic reticulum] + cerivastatin-M23 [endoplasmic reticulum]
   Genes: GUSB

130. glucuronidation of cerivastatin-M23 (No1)
   UDP-glucuronate [endoplasmic reticulum] + cerivastatin-M23 [endoplasmic reticulum] + 1.9399e-07 prot_P22309 [extracellular] → H+ [endoplasmic reticulum] + UDP [endoplasmic reticulum] + cerivastatin-M23-glucuronide [endoplasmic reticulum]
   Genes: UGT1A1

131. beta-glucuronidation of simvastatin-acyl-glucuronide to simvastatin dihydroxy acid form (No1)
   H2O [endoplasmic reticulum] + simvastatin-acyl-glucuronide [endoplasmic reticulum] + 1.0064e-06 prot_P08236 [extracellular] → glucuronate [endoplasmic reticulum] + H+ [endoplasmic reticulum] + simvastatin dihydroxy acid form [endoplasmic reticulum]
   Genes: GUSB

132. glucuronidation of the open acid form of simvastatin (No1)
   UDP-glucuronate [endoplasmic reticulum] + simvastatin dihydroxy acid form [endoplasmic reticulum] + 1.9399e-07 prot_P22309 [extracellular] → UDP [endoplasmic reticulum] + simvastatin-acyl-glucuronide [endoplasmic reticulum]
   Genes: UGT1A1

Genes: ABCC2, ABCG2, SLC28A3, ABCC3, SLC16A1, ABCC4, ACADVL, HADHA, HADHB, ACAA1, EHHADH, HSD17B4, ACOX1, UGT1A6, UGT1A1, SULT1A1, AOX1, GUSB, ACSL1, AMACR, ACOT8, ACOT2, ACOT4

Subsystem: Drug metabolism